Vitamin B2 metabolism in Mycobacterium abscessus 4S 0303
Subsystem of AGORA2 Mycobacterium abscessus 4S 0303, a genome-scale metabolic model of Mycobacterium abscessus 4S 0303, version 2.01. It holds 12 reactions and 9 genes.
Reactions are grouped by the subsystem they have in other AGORA2 strains.

1. 3,4-Dihydroxy-2-butanone-4-phosphate synthase (DB4PS), EC 4.1.99.12
   D-ribulose 5-phosphate(2-) => 3,4-dihydroxy-2-butanone 4-phosphate + Formate + H+  (cytoplasm)
   Genes: 1001722.3.2494_6.peg

2. riboflavin synthase (RBFSa), EC 2.5.1.9
   4-(1-D-Ribitylamino)-5-aminouracil + 3,4-dihydroxy-2-butanone 4-phosphate => 6,7-Dimethyl-8-(1-D-ribityl)lumazine + 2 H2O + phosphate  (cytoplasm)
   Genes: 1001722.3.2493_8.peg

3. riboflavin synthase (RBFSb), EC 2.5.1.9
   2 6,7-Dimethyl-8-(1-D-ribityl)lumazine => 4-(1-D-Ribitylamino)-5-aminouracil + Riboflavin  (cytoplasm)
   Genes: 1001722.3.2495_10.peg

4. Riboflavin Kinase (RBFK), EC 2.7.1.26
   ATP + Riboflavin => ADP + FMN + H+  (cytoplasm)
   Genes: 1001722.3.2799_17_19.peg

5. FMN Adenylyltransferase (FMNAT), EC 2.7.7.2
   ATP + FMN + H+ => FAD + Diphosphate  (cytoplasm)
   Genes: 1001722.3.2799_17_19.peg

6. diaminohydroxyphosphoribosylaminopryrimidine deaminase (25drapp) (DHPPDA2), EC 3.5.4.26
   2,5-Diamino-6-(ribosylamino)-4-(3H)-pyrimidinone 5-phosphate + H2O + H+ => 5-Amino-6-(5-phosphoribosylamino)uracil + Ammonium  (cytoplasm)
   Genes: 1001722.3.2506_2_5.peg

7. 5-amino-6-(5-phosphoribosylamino)uracil reductase (APRAUR), EC 1.1.1.193
   5-Amino-6-(5-phosphoribosylamino)uracil + H+ + NADPH => 5-Amino-6-(5-phosphoribitylamino)uracil + NADP+  (cytoplasm)
   Genes: 1001722.3.2506_2_5.peg

8. pyrimidine phosphatase (PMDPHT), EC 3.1.3.-
   5-Amino-6-(5-phosphoribitylamino)uracil + H2O => 4-(1-D-Ribitylamino)-5-aminouracil + phosphate  (cytoplasm)

9. Ferroxidase (FERO), EC 1.16.3.1
   4 Fe2+ + 4 H+ + O2 => 4 Fe3+ + 2 H2O  (cytoplasm)
   Genes: HJ81_RS05250 or HJ81_RS01080

10. GTP cyclohydrolase II (GTPCII), EC 3.5.4.25
   GTP + 3 H2O => 2,5-Diamino-6-hydroxy-4-(5-phosphoribosylamino)-pyrimidine + Formate + 2 H+ + Diphosphate  (cytoplasm)
   Genes: 1001722.3.2494_6.peg

11. diaminohydroxyphosphoribosylaminopyrimidine deaminase (DHPPDA), EC 3.5.4.26
   2,5-Diamino-6-hydroxy-4-(5-phosphoribosylamino)-pyrimidine + H2O + H+ => 5-Amino-6-(5-phosphoribosylamino)uracil + Ammonium  (cytoplasm)
   Genes: HJ81_RS10890 and HJ81_RS10890

12. GTP diphosphokinase (GTPDPK), EC 2.7.6.5
   ATP + GTP => AMP + Guanosine 3-diphosphate 5-triphosphate + H+  (cytoplasm)
   Genes: HJ81_RS10555